A KEGG organism pathway
Organism: Dysgonomonas sp. HDW5A (Prokaryotes > Bacteria > Bacteroidota > Dysgonomonas)
Genes are placed on KEGG's reference pathway by orthology. The organism may not use every step.

Reactions:
2-Hydroxymuconate <=> gamma-Oxalocrotonate (R03966, EC 5.3.2.6). Catalysed by 4-oxalocrotonate tautomerase: G7050_04700.
4-Hydroxy-2-oxopentanoate => Pyruvate + Acetaldehyde. Acetaldehyde + Pyruvate <=> 4-Hydroxy-2-oxopentanoate (R00750, EC 4.1.3.39). Catalysed by 4-hydroxy 2-oxovalerate aldolase: G7050_03585.
2-Hydroxy-5-methyl-cis,cis-muconate <=> 2-Oxo-5-methyl-cis-muconate (R05389, EC 5.3.2.6). Catalysed by 4-oxalocrotonate tautomerase: G7050_04700.

Name of this pathway: Degradation of aromatic compounds - Dysgonomonas sp. HDW5A
KEGG pathway dys01220
Class: Pathway map

Microorganisms are known to be capable of degrading diverse chemical substances including man-made chemicals in the environment that are mostly aromatic compounds. This diagram illustrates combination patterns of reaction modules for biodegradation of aromatic compounds, consisting of three main types of ring dihydroxylation modules, followed by meta- or ortho-cleavage modules, together with an optional preprocessing module for converting methyl group to carboxyl group on the aromatic ring.
